Phosphatidylethanolamine Biosynthesis PE(22:1(13Z)/18:4(6Z,9Z,12Z,15Z)) (SMP0131587, PW133255)

Organism: Mus musculus
Category: Metabolite Pathway / Metabolic
Propagated by homology from PW016547

Description:
Phosphatidylethanolamines (PE) are a class of phospholipids that incorporate a phosphoric acid headgroup into a diacylglycerol backbone. They are the second most abundant phospholipid in eukaryotic cell membranes, and contrary to phosphatidylcholine, it is concentrated with phosphatidylserine in the cell membrane's inner leaflet. In Homo sapiens, there exist two phosphatidylethanolamine biosynthesis pathways. In the visualization, all enzymes that are dark green in colour are membrane-localized. The first pathway synthesizes phosphatidylethanolamine from ethanolamine via the Kennedy pathway. First, the cytosol-localized enzyme choline/ethanolamine kinase catalyzes the conversion of choline into phosphocholine. Second, choline-phosphate cytidylyltransferase, localized to the endoplasmic reticulum membrane, catalyzes the conversion of phosphocholine to CDP-choline. Last, choline/ethanolaminephosphotransferase catalyzes phosphatidylcholine biosynthesis from CDP-choline. It requires either magnesium or manganese ions as cofactors. Phosphatidylethanolamine is also synthesized from phosphatidylserine at the mitochondrial inner membrane by phosphatidylserine decarboxylase. Phosphatidylserine, itself, is synthesized using a base-exchange reaction with phosphatidylcholine. This reaction is catalyzed by phosphatidylserine synthase which is located in the endoplasmic reticulum membrane.

Reactions among these elements:
1. Ethanolamine + Adenosine triphosphate => O-Phosphoethanolamine + Adenosine diphosphate + Hydrogen Ion; catalysed by Choline/ethanolamine kinase (Chka)
2. Cytidine triphosphate + O-Phosphoethanolamine => Pyrophosphate + CDP-ethanolamine; catalysed by Ethanolamine-phosphate cytidylyltransferase (Pcyt2)
3. CDP-ethanolamine + DG(22:1(13Z)/18:4(6Z,9Z,12Z,15Z)/0:0) => Cytidine monophosphate + PE(22:1(13Z)/18:4(6Z,9Z,12Z,15Z)); catalysed by Choline/ethanolaminephosphotransferase
4. PC(22:1(13Z)/18:4(6Z,9Z,12Z,15Z)) + L-Serine => Choline + PS(22:1(13Z)/18:4(6Z,9Z,12Z,15Z)); catalysed by Phosphatidylserine synthase
5. PS(22:1(13Z)/18:4(6Z,9Z,12Z,15Z)) => PE(22:1(13Z)/18:4(6Z,9Z,12Z,15Z)) + Carbon dioxide; catalysed by Phosphatidylserine decarboxylase

Proteins:
Ethanolamine-phosphate cytidylyltransferase (Pcyt2, Q922E4)

Metabolites:
Adenosine diphosphate; Adenosine triphosphate; Carbon dioxide; CDP-ethanolamine; Choline; Cytidine monophosphate; Cytidine triphosphate; DG(22:1(13Z)/18:4(6Z,9Z,12Z,15Z)/0:0); Ethanolamine; Hydrogen Ion; L-Serine; O-Phosphoethanolamine; PC(22:1(13Z)/18:4(6Z,9Z,12Z,15Z)); PE(22:1(13Z)/18:4(6Z,9Z,12Z,15Z)); Phosphatidylcholine; PS(22:1(13Z)/18:4(6Z,9Z,12Z,15Z)); Pyrophosphate

References:
PMID 9714798, PMID 10706593, PMID 19468303, PMID 15489334, PMID 21183079, PMID 9516423